One subsystem of Path2Models BMID000000140563, a genome-scale metabolic model of Kineococcus radiotolerans (strain ATCC BAA-149 / DSM 14245 / SRS30216): 12 reactions and 18 genes.
The model assigns no subsystems; reactions are grouped by the KEGG pathway of their KEGG reaction, so a group may be only a fragment of its pathway. Arrows are two-way because the pipeline did not curate directions.

1. ATP:FMN adenylyltransferase, EC 2.7.7.2
   H(+) + ATP + flavin mononucleotide <=> diphosphate(3-) + FAD  (intracellular)
   Genes: Krad_1464 or MetaCyc_GI4N_761_MONOMER

2. GTP 7,8-8,9-dihydrolase (diphosphate-forming), EC 3.5.4.25
   3 H2O + GTP <=> 2 H(+) + diphosphate(3-) + formate + 2,5-diamino-4-hydroxy-6-(5-phosphonatoribosylamino)pyrimidine(3-)  (intracellular)
   Genes: Krad_0125 or Krad_2978 or MetaCyc_GI4N_2122_MONOMER

3. 2,5-Diamino-6-hydroxy-4-(5-phosphoribosylamino)-pyrimidine 2-aminohydrolase, EC 3.5.4.26
   H(+) + H2O + 2,5-diamino-4-hydroxy-6-(5-phosphonatoribosylamino)pyrimidine(3-) <=> NH4(+) + 5-amino-6-(5-phospho-D-ribosylamino)uracil  (intracellular)
   Genes: Krad_0126 or MetaCyc_GI4N_2121_MONOMER

4. 5-amino-6-(5-phosphoribitylamino)uracil:NADP+ 1'-oxidoreductase, EC 1.1.1.193
   H(+) + 5-amino-6-(5-phospho-D-ribosylamino)uracil + NADPH <=> 5-amino-6-(5-phospho-D-ribitylamino)uracil + NADP(+)  (intracellular)
   Genes: Krad_0126 or MetaCyc_GI4N_2121_MONOMER

5. R07280, EC 3.1.3.-
   5-amino-6-(D-ribitylamino)uracil + phosphate <=> 5-amino-6-(5-phospho-D-ribitylamino)uracil + H2O  (intracellular)

6. FMNH2:NADP+ oxidoreductase, EC 1.5.1.-, 1.5.1.29, 1.5.1.38, 1.5.1.39
   2 H(+) + flavin mononucleotide + NADPH <=> FMNH2 + NADP(+)  (intracellular)
   Genes: Krad_1937 or MetaCyc_GI4N_287_MONOMER or MetaCyc_GI4N_654_MONOMER

7. FMNH2:NAD+ oxidoreductase, EC 1.5.1.-, 1.5.1.29, 1.5.1.39, 1.5.1.41, 1.5.1.42
   2 H(+) + NADH(2-) + flavin mononucleotide <=> FMNH2 + NAD(+)  (intracellular)
   Genes: Krad_1937 or MetaCyc_GI4N_2095_MONOMER or MetaCyc_GI4N_3003_MONOMER or MetaCyc_GI4N_4372_MONOMER

8. D-ribulose 5-phosphate formate-lyase (L-3,4-dihydroxybutan-2-one 4-phosphate-forming), EC 4.1.99.12
   H(+) + 1-deoxy-L-glycero-tetrulose 4-phosphate + formate <=> D-ribulose 5-phosphate(2-)  (intracellular)
   Genes: Krad_2978 or MetaCyc_GI4N_3821_MONOMER

9. ATP:riboflavin 5'-phosphotransferase, EC 2.7.1.26
   H(+) + flavin mononucleotide + ADP <=> riboflavin + ATP  (intracellular)
   Genes: Krad_1464 or MetaCyc_GI4N_761_MONOMER

10. 6,7-Dimethyl-8-(1-D-ribityl)lumazine:6,7-dimethyl-8-(1-D-ribityl)lumazine 2,3-butanediyltransferase, EC 2.5.1.9
   H(+) + riboflavin + 5-amino-6-(D-ribitylamino)uracil <=> H(+) + 2 6,7-dimethyl-8-(1-D-ribityl)lumazine  (intracellular)
   Genes: Krad_2979 or MetaCyc_GI4N_3820_MONOMER or MetaCyc_GI4N_3822_MONOMER

11. 5-amino-6-(D-ribitylamino)uracil butanedionetransferase, EC 2.5.1.78, 2.5.1.9
   H(+) + 6,7-dimethyl-8-(1-D-ribityl)lumazine + 2 H2O + phosphate <=> H(+) + 1-deoxy-L-glycero-tetrulose 4-phosphate + 5-amino-6-(D-ribitylamino)uracil  (intracellular)
   Genes: Krad_2977 or MetaCyc_GI4N_3822_MONOMER

12. CTP:riboflavin 5'-phosphotransferase, EC 2.7.1.161
   H(+) + CDP + flavin mononucleotide <=> riboflavin + CTP(3-)  (intracellular)
   Genes: Krad_1464

Subsystem: Riboflavin metabolism